AGORA2 Escherichia coli O157 H7 str FRIK966: Urea cycle
Organism: Escherichia coli O157 H7 str FRIK966
7 reactions and 10 genes.

1. N-acetylglutamate synthase, EC 2.3.1.1
   Acetyl-CoA + L-glutamate -> N-acetyl-L-glutamate(2-) + Coenzyme A + proton  (cytosol)
   Genes: 570506.3.2500_1.peg

2. Acetylornithine deacetylase, reversible, EC 3.5.1.14, 3.5.1.16
   N(2)-acetyl-L-ornithine + Water <-> Acetate + Ornithine  (cytosol)
   Genes: 570506.3.2667.peg or 570506.3.288.peg or 570506.3.3346.peg or 570506.3.3961_10.peg

3. ornithine carbamoyltransferase, EC 2.1.3.3
   Carbamoyl phosphate + Ornithine <-> L-citrulline + proton + hydrogenphosphate  (cytosol)
   Genes: 570506.3.1224_21.peg

4. Ornithine Decarboxylase, EC 4.1.1.17
   proton + Ornithine -> Carbon dioxide + Putrescine  (cytosol)
   Genes: MBRIEC_RS0111655 or MBRIEC_RS0118830

5. Spermidine Synthase, EC 2.5.1.16
   S-Adenosylmethioninamine + Putrescine -> 5-Methylthioadenosine + proton + Spermidine  (cytosol)
   Genes: MBRIEC_RS0105635

6. N-acetyl-g-glutamyl-phosphate reductase, EC 1.2.1.38
   2-acetamido-5-oxopentanoate + Nicotinamide adenine dinucleotide phosphate + hydrogenphosphate <-> N-acetyl-L-gamma-glutamyl phosphate(3-) + proton + Nicotinamide adenine dinucleotide phosphate - reduced  (cytosol)
   Genes: 570506.3.2697.peg

7. L-Glutamate 5-Semialdehyde Dehydratase (Spontaneous)
   L-Glutamate 5-semialdehyde -> 1-Pyrroline-5-carboxylate + Water + proton  (cytosol)